One subsystem of SRR9220223.asm1 (Gibbons-Lab/2021_microbiome_course_data), a genome-scale metabolic model of an organism or community that the file does not name: 3 reactions and 11 genes.
The model file names no subsystems; reactions are grouped by the subsystem or pathway that their identifiers have in BiGG, VMH, KEGG or MetaCyc, so a group may be only a fragment of its pathway.

reaction | equation | compartment | EC | gene rule | PMID
HYDA1 | Hydrogen [extracellular space] + 2 H+ [cytosol] + Menaquinone 6 [cytosol] => 2 H+ [extracellular space] + Menaquinol 6 [cytosol] | several | - | k141_284_152 and k141_284_154 and k141_284_155 | -
NADPHQR | H+ + Menaquinone 6 + NADPH => Menaquinol 6 + NADP+ | cytosol | - | k141_71_54 | -
NDH 1 | 3 H+ [cytosol] + Menaquinone 6 [cytosol] + NADPH [cytosol] => 2 H+ [extracellular space] + Menaquinol 6 [cytosol] + NADP+ [cytosol] | several | - | k141_134_100 and k141_134_88 and k141_134_89 and k141_134_90 and k141_134_94 and k141_134_98 and k141_134_99 | -

Genes: k141_284_152, k141_284_154, k141_284_155, k141_71_54, k141_134_100, k141_134_88, k141_134_89, k141_134_90, k141_134_94, k141_134_98, k141_134_99

Subsystem: Respiratory chain